A KEGG organism pathway
Organism: Paenibacillus polymyxa SC2 (Prokaryotes > Bacteria > Bacilli > Paenibacillus)
Genes are placed on KEGG's reference pathway by orthology. The organism may not use every step.

## Genes
- xpB (PPSC2_15530): helicase [K10843; EC 5.6.2.4]
- uvrB3 (PPSC2_24015): ATP-dependent helicase [K10844; EC 5.6.2.3]

The pathway described above: Basal transcription factors - Paenibacillus polymyxa SC2
KEGG pathway ppm03022
Class: Genetic Information Processing > Transcription
